One subsystem of Path2Models BMID000000141979, a genome-scale metabolic model of Mycoplasma fermentans (strain M64): 13 reactions and 11 genes.
The model assigns no subsystems; reactions are grouped by the KEGG pathway of their KEGG reaction, so a group may be only a fragment of its pathway. Arrows are two-way because the pipeline did not curate directions.

1. D-fructose-1,6-bisphosphate D-glyceraldehyde-3-phosphate-lyase (glycerone-phosphate-forming), EC 4.1.2.13
   D-fructofuranose 1,6-bisphosphate(4-) ⇌ D-glyceraldehyde 3-phosphate + glycerone phosphate  (intracellular)
   Genes: MfeM64YM_0187 or MetaCyc_GH8M_197_MONOMER

2. D-glyceraldehyde-3-phosphate aldose-ketose-isomerase, EC 5.3.1.1
   glycerone phosphate ⇌ D-glyceraldehyde 3-phosphate  (intracellular)
   Genes: MfeM64YM_0488 or MetaCyc_GH8M_505_MONOMER

3. D-Fructose 1-phosphate D-glyceraldehyde-3-phosphate-lyase, EC 4.1.2.13
   D-glyceraldehyde + glycerone phosphate ⇌ D-fructofuranose 1-phosphate(2-)  (intracellular)
   Genes: MfeM64YM_0187 or MetaCyc_GH8M_197_MONOMER

4. Protein-N(pai)-phosphohistidine:sugar N(pai)-phosphotransferase, EC 2.7.1.69
   2 H(+) + Protein histidine + D-fructofuranose 1-phosphate(2-) ⇌ beta-D-fructofuranose + Protein N(pi)-phospho-L-histidine  (intracellular)
   Genes: MfeM64YM_0690

5. ATP:D-fructose 1-phosphotransferase, EC 2.7.1.3
   H(+) + ADP + D-fructofuranose 1-phosphate(2-) ⇌ beta-D-fructofuranose + ATP  (intracellular)
   Genes: MfeM64YM_0690

6. ATP:D-fructose-1-phosphate 6-phosphotransferase, EC 2.7.1.56
   H(+) + D-fructofuranose 1,6-bisphosphate(4-) + ADP ⇌ ATP + D-fructofuranose 1-phosphate(2-)  (intracellular)
   Genes: MfeM64YM_0692 or MetaCyc_GH8M_723_MONOMER

7. ATP:D-fructose-6-phosphate 1-phosphotransferase, EC 2.7.1.11
   H(+) + D-fructofuranose 1,6-bisphosphate(4-) + ADP ⇌ ATP + beta-D-fructofuranose 6-phosphate(2-)  (intracellular)
   Genes: MfeM64YM_0504 or MetaCyc_GH8M_521_MONOMER

8. D-Fructose-1,6-bisphosphate 1-phosphohydrolase, EC 3.1.3.11
   H2O + D-fructofuranose 1,6-bisphosphate(4-) ⇌ beta-D-fructofuranose 6-phosphate(2-) + phosphate  (intracellular)
   Genes: MfeM64YM_0504

9. diphosphate:D-fructose-6-phosphate 1-phosphotransferase, EC 2.7.1.90
   H(+) + D-fructofuranose 1,6-bisphosphate(4-) + phosphate ⇌ diphosphate(3-) + beta-D-fructofuranose 6-phosphate(2-)  (intracellular)
   Genes: MfeM64YM_0504 or MetaCyc_GH8M_521_MONOMER

10. D-mannose-6-phosphate aldose-ketose-isomerase, EC 5.3.1.8
   beta-D-fructofuranose 6-phosphate(2-) ⇌ D-mannopyranose 6-phosphate(2-)  (intracellular)

11. D-mannose 6-phosphate 1,6-phosphomutase, EC 5.4.2.8
   alpha-D-mannose 1-phosphate(2-) ⇌ D-mannopyranose 6-phosphate(2-)  (intracellular)
   Genes: MetaCyc_GH8M_263_MONOMER or MetaCyc_GH8M_751_MONOMER

12. GTP:alpha-D-mannose-1-phosphate guanylyltransferase, EC 2.7.7.13
   H(+) + GTP + alpha-D-mannose 1-phosphate(2-) ⇌ diphosphate(3-) + GDP-alpha-D-mannose  (intracellular)

13. R02438
   L-rhamnofuranose ⇌ L-rhamnopyranose  (intracellular)

Subsystem: Fructose and mannose metabolism